Galactose metabolism in Streptomyces coelicolor A3(2)
Subsystem of Sco-GEM (hongzhonglu/AlphaGEM), a genome-scale metabolic model of Streptomyces coelicolor A3(2). It holds 9 reactions and 7 genes.
The model file names no subsystems; reactions are grouped by the subsystem or pathway that their identifiers have in BiGG, VMH, KEGG or MetaCyc, so a group may be only a fragment of its pathway.

1. epimelibiose galactohydrolase (EPMGH), EC 3.2.1.22
   Epimelibiose + H2O ⇌ D-Galactose + D-Mannose  (cytoplasm)
   Genes: SCO0274 or SCO0284 or SCO0541

2. 1-alpha-D-Galactosyl-myo-inositol galactohydrolase (GALIGH), EC 3.2.1.22
   1-alpha-D-Galactosyl-myo-inositol + H2O ⇌ D-Galactose + myo-Inositol  (cytoplasm)
   Genes: SCO0274 or SCO0284 or SCO0541

3. D-galactose 1-epimerase (GALM2), EC 3.1.3.27
   D-Galactose ⇌ alpha-D-Galactose  (cytoplasm)
   Genes: SCO2393 or SCO2407

4. galactosylglycerol galactohydrolase (GGLGH), EC 3.2.1.22
   Galactosylglycerol + H2O ⇌ D-Galactose + Glycerol  (cytoplasm)
   Genes: SCO0274 or SCO0284 or SCO0541

5. melibiitol galactohydrolase (MELTGH), EC 3.2.1.22
   H2O + Melibiitol ⇌ D-Galactose + D-Sorbitol  (cytoplasm)
   Genes: SCO0274 or SCO0284 or SCO0541

6. raffinose galactohydrolase (RAFGH), EC 3.2.1.22
   H2O + Raffinose ⇌ D-Galactose + Sucrose  (cytoplasm)
   Genes: SCO0274 or SCO0284 or SCO0541

7. Alpha-galactosidase (STACHGALACT), EC 3.2.1.22
   H2O + Stachyose ⇌ D-Galactose + Raffinose  (cytoplasm)
   Genes: SCO0274 or SCO0284 or SCO0541

8. galactose-6-phosphate isomerase (GAL6PI)
   D-Galactose 6-phosphate ⇌ D-Tagatose 6-phosphate  (cytoplasm)
   Genes: agaS [SCO5849]

9. UTP--hexose-1-phosphate uridylyltransferase (rhea_14209_c), EC 2.7.7.64
   alpha-D-Galactose 1-phosphate + H+ + UTP ⇌ Diphosphate + UDPgalactose  (cytoplasm)
   Genes: galT [SCO3138]

Genes: SCO0274, SCO0284, SCO0541, agaS, SCO2393, SCO2407, galT